O-glycan degradation in Helicobacter pylori Hp H 44
Subsystem of AGORA2 Helicobacter pylori Hp H 44, a genome-scale metabolic model of Helicobacter pylori Hp H 44, version 2.01. It holds 4 reactions and 1 gene.
Reactions are grouped by the subsystem they have in other AGORA2 strains.

1. GD1b synthase (GD1BS)
   CMP-N-acetyl-beta-neuraminate(2-) + ganglioside GM1 <-> CMP + GD1b + H+  (cytoplasm)
   Genes: AYS73_RS05425

2. GD2 synthase (GD2S)
   N-Acetyl-D-galactosaminyl-1,4-beta-N-acetylneuraminyl-2,3-alpha-D- galactosyl-1,4-beta-D-glucosylceramide + CMP-N-acetyl-beta-neuraminate(2-) <-> CMP + GD2 + H+  (cytoplasm)
   Genes: AYS73_RS05425

3. GQ1 synthase (GQ1S)
   CMP-N-acetyl-beta-neuraminate(2-) + GT1a <-> CMP + GQ1 + H+  (cytoplasm)
   Genes: AYS73_RS05425

4. GT1b synthase (GT1BS)
   CMP-N-acetyl-beta-neuraminate(2-) + N-acetylneuraminosyl-D-galactosyl-N-acetyl-D-galactosaminyl-(N-acetylneuraminosyl)-D-galactosyl-D-glucosylceramide dianion <-> CMP + GT1b + H+  (cytoplasm)
   Genes: AYS73_RS05425